Cardiolipin Biosynthesis CL(i-12:0/a-13:0/i-17:0/18:2(9Z,11Z))[rac] (SMP0357137)

Organism: Homo sapiens
Category: Metabolite Pathway / Metabolic

Summary
Cardiolipin (CL) is an important component of the inner mitochondrial membrane where it constitutes about 20% of the total lipid composition. It is essential for the optimal function of numerous enzymes that are involved in mitochondrial energy metabolism (Wikipedia). Cardiolipin biosynthesis occurs mainly in the mitochondria, but there also exists an alternative synthesis route for CDP-diacylglycerol that takes place in the endoplasmic reticulum. This second route may supplement this pathway. All membrane-localized enzymes are coloured dark green in the image. First, dihydroxyacetone phosphate (or glycerone phosphate) from glycolysis is used by the cytosolic enzyme glycerol-3-phosphate dehydrogenase [NAD(+)] to synthesize sn-glycerol 3-phosphate. Second, the mitochondrial outer membrane enzyme glycerol-3-phosphate acyltransferase esterifies an acyl-group to the sn-1 position of sn-glycerol 3-phosphate to form 1-acyl-sn-glycerol 3-phosphate (lysophosphatidic acid or LPA). Third, the enzyme 1-acyl-sn-glycerol-3-phosphate acyltransferase converts LPA into phosphatidic acid (PA or 1,2-diacyl-sn-glycerol 3-phosphate) by esterifying an acyl-group to the sn-2 position of the glycerol backbone. PA is then transferred to the inner mitochondrial membrane to continue cardiolipin synthesis. Fourth, magnesium-dependent phosphatidate cytidylyltransferase catalyzes the conversion of PA into CDP-diacylglycerol. Fifth, CDP-diacylglycerol--glycerol-3-phosphate 3-phosphatidyltransferase synthesizes phosphatidylglycerophosphate (PGP). Sixth, phosphatidylglycerophosphatase and protein-tyrosine phosphatase dephosphorylates PGP to form phosphatidylglycerol (PG). Last, cardiolipin synthase catalyzes the synthesis of cardiolipin by transferring a phosphatidyl group from a second CDP-diacylglycerol to PG. It requires a divalent metal cation cofactor.

Reactions among these elements
1. Dihydroxyacetone phosphate + NADH => Glycerol 3-phosphate + NAD; catalysed by Glycerol-3-phosphate dehydrogenase [NAD(+)], cytoplasmic (GPD1)
2. Isododecanoyl-CoA + Glycerol 3-phosphate => Coenzyme A + LysoPA(i-12:0/0:0); catalysed by Glycerol-3-phosphate acyltransferase (GPAM)
3. LysoPA(i-12:0/0:0) + Anteisotridecanoyl-CoA => PA(i-12:0/a-13:0) + Coenzyme A; catalysed by 1-Acyl-sn-glycerol-3-phosphate acyltransferase epsilon (AGPAT5)
4. Cytidine triphosphate + PA(i-12:0/a-13:0) => Pyrophosphate + CDP-DG(i-12:0/a-13:0); catalysed by Phosphatidate cytidylyltransferase 2 (CDS2)
5. CDP-DG(i-12:0/a-13:0) + Glycerol 3-phosphate => PGP(i-12:0/a-13:0) + Cytidine monophosphate; catalysed by CDP-diacylglycerol--glycerol-3-phosphate 3-phosphatidyltransferase, mitochondrial (PGS1)

Proteins
Glycerol-3-phosphate dehydrogenase [NAD(+)], cytoplasmic (GPD1, P21695); 1-Acyl-sn-glycerol-3-phosphate acyltransferase epsilon (AGPAT5, Q9NUQ2); Phosphatidate cytidylyltransferase 2 (CDS2, O95674); CDP-diacylglycerol--glycerol-3-phosphate 3-phosphatidyltransferase, mitochondrial (PGS1, Q32NB8); Phosphatidylglycerophosphatase and protein-tyrosine phosphatase 1 (PTPMT1, Q8WUK0); Cardiolipin synthase (CRLS1, Q9UJA2); Glycerol-3-phosphate acyltransferase

Genes in the diagram
GPAM

Metabolites
Anteisotridecanoyl-CoA; CDP-DG(i-12:0/a-13:0); CDP-DG(i-17:0/18:2(9Z,11Z)); Coenzyme A; Cytidine monophosphate; Cytidine triphosphate; Dihydroxyacetone phosphate; Glycerol 3-phosphate; Hydrogen Ion; Isododecanoyl-CoA; LysoPA(i-12:0/0:0); NAD; NADH; PA(i-12:0/a-13:0); PG(16:0/16:0); PGP(i-12:0/a-13:0); Phosphate; Pyrophosphate; Water

References
PMID 16678169, PMID 21173190, PMID 22409430, PMID 16460752, PMID 24549054, PMID 7772607, PMID 14702039, PMID 17974005